Cardiolipin Biosynthesis CL(11:0/a-13:0/19:0/23:0) (SMP0185795)

Organism: Homo sapiens
Category: Metabolite Pathway / Metabolic

Description:
Cardiolipin (CL) is an important component of the inner mitochondrial membrane where it constitutes about 20% of the total lipid composition. It is essential for the optimal function of numerous enzymes that are involved in mitochondrial energy metabolism (Wikipedia). Cardiolipin biosynthesis occurs mainly in the mitochondria, but there also exists an alternative synthesis route for CDP-diacylglycerol that takes place in the endoplasmic reticulum. This second route may supplement this pathway. All membrane-localized enzymes are coloured dark green in the image. First, dihydroxyacetone phosphate (or glycerone phosphate) from glycolysis is used by the cytosolic enzyme glycerol-3-phosphate dehydrogenase [NAD(+)] to synthesize sn-glycerol 3-phosphate. Second, the mitochondrial outer membrane enzyme glycerol-3-phosphate acyltransferase esterifies an acyl-group to the sn-1 position of sn-glycerol 3-phosphate to form 1-acyl-sn-glycerol 3-phosphate (lysophosphatidic acid or LPA). Third, the enzyme 1-acyl-sn-glycerol-3-phosphate acyltransferase converts LPA into phosphatidic acid (PA or 1,2-diacyl-sn-glycerol 3-phosphate) by esterifying an acyl-group to the sn-2 position of the glycerol backbone. PA is then transferred to the inner mitochondrial membrane to continue cardiolipin synthesis. Fourth, magnesium-dependent phosphatidate cytidylyltransferase catalyzes the conversion of PA into CDP-diacylglycerol. Fifth, CDP-diacylglycerol--glycerol-3-phosphate 3-phosphatidyltransferase synthesizes phosphatidylglycerophosphate (PGP). Sixth, phosphatidylglycerophosphatase and protein-tyrosine phosphatase dephosphorylates PGP to form phosphatidylglycerol (PG). Last, cardiolipin synthase catalyzes the synthesis of cardiolipin by transferring a phosphatidyl group from a second CDP-diacylglycerol to PG. It requires a divalent metal cation cofactor.

References:
PMID 16678169, PMID 21173190, PMID 22409430, PMID 18238778, PMID 16460752, PMID 24549054, PMID 7772607, PMID 14702039, PMID 17974005